Pathway: Biosynthesis of cofactors - Brucella abortus 2308 (part 1 of 2)
KEGG pathway bmf01240
Organism: Brucella abortus 2308 (Prokaryotes > Bacteria > Alphaproteobacteria > Brucella)
The steps and any description are KEGG's general ones. This genome's genes are matched to them by orthology.
Class: Pathway map

[Tetrahydrofolate biosynthesis, GTP => THF (module M00126, complete in this genome)]
Step 1: GTP => Formamidopyrimidine nucleoside triphosphate. GTP + H2O <=> Formamidopyrimidine nucleoside triphosphate (R00428, EC 3.5.4.16). Catalysed by GTP cyclohydrolase IA: BAB1_1097.
Step 2: Formamidopyrimidine nucleoside triphosphate => 2,5-Diaminopyrimidine nucleoside triphosphate. Formamidopyrimidine nucleoside triphosphate + H2O <=> 2,5-Diaminopyrimidine nucleoside triphosphate + Formate (R05046, EC 3.5.4.16). Catalysed by GTP cyclohydrolase IA: BAB1_1097.
Step 3: 2,5-Diaminopyrimidine nucleoside triphosphate <=> 2,5-Diamino-6-(5'-triphosphoryl-3',4'-trihydroxy-2'-oxopentyl)-amino-4-oxopyrimidine (R05048, EC 3.5.4.16). Catalysed by GTP cyclohydrolase IA: BAB1_1097.
Step 4: 2,5-Diamino-6-(5'-triphosphoryl-3',4'-trihydroxy-2'-oxopentyl)-amino-4-oxopyrimidine => 7,8-Dihydroneopterin 3'-triphosphate. 7,8-Dihydroneopterin 3'-triphosphate + H2O <=> 2,5-Diamino-6-(5'-triphosphoryl-3',4'-trihydroxy-2'-oxopentyl)-amino-4-oxopyrimidine (R04639, EC 3.5.4.16). Catalysed by GTP cyclohydrolase IA: BAB1_1097.
Step 5: 7,8-Dihydroneopterin 3'-triphosphate => Dihydroneopterin phosphate. Reaction R04638. No gene is listed for this step.
Step 6: Dihydroneopterin phosphate => 7,8-Dihydroneopterin. Reaction R04621. No gene is listed for this step.
Alternative to steps 5-6: 7,8-Dihydroneopterin 3'-triphosphate => 7,8-Dihydroneopterin. 7,8-Dihydroneopterin 3'-triphosphate + 3 H2O <=> 7,8-Dihydroneopterin + 3 Orthophosphate (R04620, EC 3.1.3.1). Catalysed by alkaline phosphatase: BAB1_1222.
Step 7: 7,8-Dihydroneopterin => 6-(Hydroxymethyl)-7,8-dihydropterin. 7,8-Dihydroneopterin <=> Glycolaldehyde + 6-(Hydroxymethyl)-7,8-dihydropterin (R03504, EC 4.1.2.25). Catalysed by 7,8-dihydroneopterin aldolase/epimerase/oxygenase: BAB1_1050.
Step 8: 6-(Hydroxymethyl)-7,8-dihydropterin => 6-Hydroxymethyl-7,8-dihydropterin diphosphate. ATP + 6-(Hydroxymethyl)-7,8-dihydropterin <=> AMP + 6-Hydroxymethyl-7,8-dihydropterin diphosphate (R03503, EC 2.7.6.3). Catalysed by 2-amino-4-hydroxy-6-hydroxymethyldihydropteridine diphosphokinase: folK (BAB1_1051).
Step 9: From the product of step 7: 6-(Hydroxymethyl)-7,8-dihydropterin => Dihydropteroate. 6-(Hydroxymethyl)-7,8-dihydropterin + 4-Aminobenzoate <=> Dihydropteroate + H2O (R03066, EC 2.5.1.15). Catalysed by dihydropteroate synthase: BAB1_1049.
Step 10: From the product of step 8: 6-Hydroxymethyl-7,8-dihydropterin diphosphate => Dihydropteroate. 6-Hydroxymethyl-7,8-dihydropterin diphosphate + 4-Aminobenzoate <=> Diphosphate + Dihydropteroate (R03067, EC 2.5.1.15). Catalysed by dihydropteroate synthase: BAB1_1049.
Step 11: Dihydropteroate => Dihydrofolate. ATP + Dihydropteroate + L-Glutamate <=> ADP + Orthophosphate + Dihydrofolate (R02237, EC 6.3.2.12, 6.3.2.17). Catalysed by dihydrofolate synthase / folylpolyglutamate synthase: folC (BAB1_2108).
Step 12: Dihydrofolate <=> Tetrahydrofolate. Tetrahydrofolate + NAD+ <=> Dihydrofolate + NADH + H+ (R00936, EC 1.5.1.3). Catalysed by dihydrofolate reductase: folA (BAB1_1417). Alternatively: Tetrahydrofolate + NADP+ <=> Dihydrofolate + NADPH + H+ (R00939, EC 1.5.1.3). Catalysed by dihydrofolate reductase: folA.

[Pyrimidine ribonucleotide biosynthesis, UMP => UDP/UTP,CDP/CTP (module M00052, complete in this genome)]
Step 1: UMP <=> UDP. ATP + UMP <=> ADP + UDP (R00158, EC 2.7.4.22). Catalysed by uridylate kinase: pyrH (BAB1_1182).
Step 2: UDP <=> UTP. ATP + UDP <=> ADP + UTP (R00156, EC 2.7.4.6). Catalysed by nucleoside-diphosphate kinase: ndk (BAB1_0715).
Step 3: UTP => CTP. ATP + UTP + Ammonia <=> ADP + Orthophosphate + CTP (R00571, EC 6.3.4.2). Catalysed by CTP synthase: pyrG (BAB1_1157). Alternatively: ATP + UTP + L-Glutamine + H2O <=> ADP + Orthophosphate + CTP + L-Glutamate (R00573, EC 6.3.4.2). Catalysed by CTP synthase: pyrG.
Step 4: CTP <=> CDP. ATP + CDP <=> ADP + CTP (R00570, EC 2.7.4.6). Catalysed by nucleoside-diphosphate kinase: ndk.

[Coenzyme A biosynthesis, pantothenate => CoA (module M00120, complete in this genome)]
Step 1: Pantothenate => D-4'-Phosphopantothenate. ATP + Pantothenate <=> ADP + D-4'-Phosphopantothenate (R03018, EC 2.7.1.33). Catalysed by type I pantothenate kinase: coaA (BAB1_2088).
Step 2: D-4'-Phosphopantothenate => (R)-4'-Phosphopantothenoyl-L-cysteine. CTP + D-4'-Phosphopantothenate + L-Cysteine <=> CMP + Diphosphate + (R)-4'-Phosphopantothenoyl-L-cysteine (R04231, EC 6.3.2.5). Catalysed by phosphopantothenoylcysteine decarboxylase / phosphopantothenate---cysteine ligase: coaBC (BAB2_1024).
Step 3: (R)-4'-Phosphopantothenoyl-L-cysteine => Pantetheine 4'-phosphate. (R)-4'-Phosphopantothenoyl-L-cysteine <=> Pantetheine 4'-phosphate + CO2 (R03269, EC 4.1.1.36). Catalysed by phosphopantothenoylcysteine decarboxylase / phosphopantothenate---cysteine ligase: coaBC.
Step 4: Pantetheine 4'-phosphate => Dephospho-CoA. ATP + Pantetheine 4'-phosphate <=> Diphosphate + Dephospho-CoA (R03035, EC 2.7.7.3). Catalysed by pantetheine-phosphate adenylyltransferase: coaD (BAB1_1119).
Step 5: Dephospho-CoA => CoA. ATP + Dephospho-CoA <=> ADP + CoA (R00130, EC 2.7.1.24). Catalysed by dephospho-CoA kinase: BAB1_2071.

[Biotin biosynthesis, pimeloyl-ACP/CoA => biotin (module M00123, complete in this genome)]
Step 1: Pimeloyl-[acyl-carrier protein] => 8-Amino-7-oxononanoate. Pimeloyl-[acyl-carrier protein] + L-Alanine <=> 8-Amino-7-oxononanoate + Acyl-carrier protein + CO2 (R10124, EC 2.3.1.47). Catalysed by 8-amino-7-oxononanoate synthase: BAB2_0745.
Step 2: New starting compound: Pimeloyl-CoA => 8-Amino-7-oxononanoate. Pimeloyl-CoA + L-Alanine <=> 8-Amino-7-oxononanoate + CoA + CO2 (R03210, EC 2.3.1.47). Catalysed by 8-amino-7-oxononanoate synthase: BAB2_0745.
Step 3: 8-Amino-7-oxononanoate => 7,8-Diaminononanoate. S-Adenosyl-L-methionine + 8-Amino-7-oxononanoate <=> S-Adenosyl-4-methylthio-2-oxobutanoate + 7,8-Diaminononanoate (R03231, EC 2.6.1.62). Catalysed by adenosylmethionine---8-amino-7-oxononanoate aminotransferase: bioA (BAB2_0747).
Step 4: 7,8-Diaminononanoate => Dethiobiotin. ATP + 7,8-Diaminononanoate + CO2 <=> ADP + Orthophosphate + Dethiobiotin (R03182, EC 6.3.3.3). Catalysed by dethiobiotin synthetase: BAB2_0746.
Step 5: Dethiobiotin => Biotin. Dethiobiotin + Sulfur donor + 2 S-Adenosyl-L-methionine + 2 e- + 2 H+ <=> Biotin + 2 L-Methionine + 2 5'-Deoxyadenosine (R01078, EC 2.8.1.6). Catalysed by biotin synthase: bioB (BAB2_0744).

[Molybdenum cofactor biosynthesis, GTP => molybdenum cofactor (module M00880, complete in this genome)]
Step 1: GTP => (8S)-3',8-Cyclo-7,8-dihydroguanosine 5'-triphosphate. GTP + S-Adenosyl-L-methionine + Reduced acceptor <=> (8S)-3',8-Cyclo-7,8-dihydroguanosine 5'-triphosphate + 5'-Deoxyadenosine + L-Methionine + Acceptor (R09394, EC 4.1.99.22). Catalysed by GTP 3',8-cyclase: BAB1_0973.
Step 2: (8S)-3',8-Cyclo-7,8-dihydroguanosine 5'-triphosphate => Precursor Z. (8S)-3',8-Cyclo-7,8-dihydroguanosine 5'-triphosphate + H2O <=> Precursor Z + Diphosphate (R11372, EC 4.6.1.17). Catalysed by cyclic pyranopterin monophosphate synthase: BAB1_1165.
Step 3: Precursor Z => Molybdopterin. Precursor Z + 2 Thiocarboxy-[sulfur-carrier protein] <=> Molybdopterin + 2 Sulfur-carrier protein (R09395, EC 2.8.1.12). Catalysed by molybdopterin synthase catalytic subunit: moaE (BAB1_0717).
Step 4: Molybdopterin => Adenylated molybdopterin. ATP + Molybdopterin <=> Diphosphate + Adenylated molybdopterin (R09726, EC 2.7.7.75). Catalysed by molybdopterin adenylyltransferase: BAB2_0741.
Step 5: Adenylated molybdopterin => Molybdoenzyme molybdenum cofactor. Adenylated molybdopterin + Molybdate <=> Molybdoenzyme molybdenum cofactor + AMP + H2O (R09735, EC 2.10.1.1). Catalysed by molybdopterin molybdotransferase: moeA (BAB1_1166).

[Adenine ribonucleotide biosynthesis, IMP => ADP,ATP (module M00049, complete in this genome)]
Step 1: IMP => N6-(1,2-Dicarboxyethyl)-AMP. GTP + IMP + L-Aspartate <=> GDP + Orthophosphate + N6-(1,2-Dicarboxyethyl)-AMP (R01135, EC 6.3.4.4). Catalysed by adenylosuccinate synthase: purA (BAB1_1695).
Step 2: N6-(1,2-Dicarboxyethyl)-AMP => AMP. N6-(1,2-Dicarboxyethyl)-AMP <=> Fumarate + AMP (R01083, EC 4.3.2.2). Catalysed by adenylosuccinate lyase: purB (BAB1_0868).
Step 3: AMP => ADP. ATP + AMP <=> 2 ADP (R00127, EC 2.7.4.3). Catalysed by adenylate kinase: BAB1_0742, adk (BAB1_1234).
Step 4: ADP => ATP. ATP + NDP <=> ADP + Nucleoside triphosphate (R00331, EC 2.7.4.6). Catalysed by nucleoside-diphosphate kinase: ndk.

[Lipoic acid biosynthesis, plants and bacteria, octanoyl-ACP => dihydrolipoyl-E2/H (module M00881, complete in this genome)]
Step 1: Octanoyl-[acp] => [Lipoyl-carrier protein E2]-N6-octanoyl-L-lysine. Octanoyl-[acp] + Lipoyl-carrier protein E2 <=> [Lipoyl-carrier protein E2]-N6-octanoyl-L-lysine + Acyl-carrier protein (R12427, EC 2.3.1.181). Catalysed by lipoyl(octanoyl) transferase: lipB (BAB2_0651).
Step 2: [Lipoyl-carrier protein E2]-N6-octanoyl-L-lysine => Enzyme N6-(dihydrolipoyl)lysine. [Lipoyl-carrier protein E2]-N6-octanoyl-L-lysine + [Fe-S] cluster scaffold protein carrying a [4Fe-4S]2+ cluster + 2 S-Adenosyl-L-methionine + 2 Reduced [2Fe-2S] ferredoxin + 8 H+ <=> Enzyme N6-(dihydrolipoyl)lysine + [Fe-S] cluster scaffold protein + 2 Hydrogen sulfide + 4 Fe2+ + 2 L-Methionine + 2 5'-Deoxyadenosine + 2 Oxidized [2Fe-2S] ferredoxin (R12423, EC 2.8.1.8). Catalysed by lipoyl synthase: lipA (BAB1_1147).
Step 3: From the substrate of step 1: Octanoyl-[acp] => [Glycine cleavage system H]-N6-octanoyl-L-lysine. Octanoyl-[acp] + Glycine cleavage system H <=> [Glycine cleavage system H]-N6-octanoyl-L-lysine + Acyl-carrier protein (R12428, EC 2.3.1.181). Catalysed by lipoyl(octanoyl) transferase: lipB.
Step 4: [Glycine cleavage system H]-N6-octanoyl-L-lysine => Dihydrolipoylprotein. [Glycine cleavage system H]-N6-octanoyl-L-lysine + [Fe-S] cluster scaffold protein carrying a [4Fe-4S]2+ cluster + 2 S-Adenosyl-L-methionine + 2 Reduced [2Fe-2S] ferredoxin + 8 H+ <=> Dihydrolipoylprotein + [Fe-S] cluster scaffold protein + 2 Hydrogen sulfide + 4 Fe2+ + 2 L-Methionine + 2 5'-Deoxyadenosine + 2 Oxidized [2Fe-2S] ferredoxin (R12424, EC 2.8.1.8). Catalysed by lipoyl synthase: lipA.

[Glutathione biosynthesis, glutamate => glutathione (module M00118, complete in this genome)]
Step 1: L-Glutamate => gamma-L-Glutamyl-L-cysteine. ATP + L-Glutamate + L-Cysteine <=> ADP + Orthophosphate + gamma-L-Glutamyl-L-cysteine (R00894, EC 6.3.2.2). Catalysed by glutamate---cysteine ligase: BAB2_0476.
Step 2: gamma-L-Glutamyl-L-cysteine => Glutathione. ATP + gamma-L-Glutamyl-L-cysteine + Glycine <=> ADP + Orthophosphate + Glutathione (R00497, EC 6.3.2.3). Catalysed by glutathione synthase: gshb (BAB1_2135).

[Cobalamin biosynthesis, anaerobic, uroporphyrinogen III => sirohydrochlorin => cobyrinate a,c-diamide (module M00924, partly present)]
Step 1: Uroporphyrinogen III => Precorrin 2. 2 S-Adenosyl-L-methionine + Uroporphyrinogen III <=> 2 S-Adenosyl-L-homocysteine + Precorrin 2 (R03194, EC 2.1.1.107). Catalysed by uroporphyrin-III C-methyltransferase / precorrin-2 dehydrogenase / sirohydrochlorin ferrochelatase: cysG (BAB1_0179); uroporphyrin-III C-methyltransferase: BAB1_1317.
Step 2: Precorrin 2 => Sirohydrochlorin. Precorrin 2 + NAD+ <=> Sirohydrochlorin + NADH + H+ (R03947, EC 1.3.1.76). Catalysed by uroporphyrin-III C-methyltransferase / precorrin-2 dehydrogenase / sirohydrochlorin ferrochelatase: cysG.
Step 3: Sirohydrochlorin => Cobalt-sirohydrochlorin. Reaction R05807. No gene is listed for this step.
Step 4: Cobalt-sirohydrochlorin => Cobalt-factor III. Cobalt-sirohydrochlorin + S-Adenosyl-L-methionine <=> Cobalt-factor III + S-Adenosyl-L-homocysteine (R05808, EC 2.1.1.151). Catalysed by precorrin-2/cobalt-factor-2 C20-methyltransferase: cobI (BAB1_1306).
Step 5: Cobalt-factor III => Cobalt-precorrin 4. S-Adenosyl-L-methionine + Cobalt-factor III + Reduced acceptor <=> S-Adenosyl-L-homocysteine + Cobalt-precorrin 4 + Acceptor (R11580, EC 2.1.1.272). Catalysed by precorrin-3B C17-methyltransferase / cobalt-factor III methyltransferase: BAB1_1321; cobalt-precorrin 5A hydrolase / cobalt-factor III methyltransferase / precorrin-3B C17-methyltransferase: BAB1_1307.
Step 6: Cobalt-precorrin 4 => Cobalt-precorrin 5A. Cobalt-precorrin 4 + S-Adenosyl-L-methionine <=> Cobalt-precorrin 5A + S-Adenosyl-L-homocysteine (R05810, EC 2.1.1.271). Catalysed by precorrin-4/cobalt-precorrin-4 C11-methyltransferase: BAB1_1320.
Step 7: Cobalt-precorrin 5A => Cobalt-precorrin 5B. Cobalt-precorrin 5A + H2O <=> Cobalt-precorrin 5B + Acetaldehyde (R07772, EC 3.7.1.12). Catalysed by cobalt-precorrin 5A hydrolase / cobalt-factor III methyltransferase / precorrin-3B C17-methyltransferase: BAB1_1307.
Step 8: Cobalt-precorrin 5B => Cobalt-precorrin 6. Cobalt-precorrin 5B + S-Adenosyl-L-methionine <=> Cobalt-precorrin 6 + S-Adenosyl-L-homocysteine (R07773, EC 2.1.1.195). Catalysed by cobalt-precorrin-5B (C1)-methyltransferase: cbiD (BAB1_1318).
Step 9: Cobalt-precorrin 6 => Cobalt-dihydro-precorrin 6. Cobalt-precorrin 6 + NADH + H+ <=> Cobalt-dihydro-precorrin 6 + NAD+ (R05812, EC 1.3.1.106). Catalysed by precorrin-6A/cobalt-precorrin-6A reductase: cobK (BAB1_1319).
Step 10: Cobalt-dihydro-precorrin 6 => Cobalt-precorrin 7. Cobalt-dihydro-precorrin 6 + S-Adenosyl-L-methionine <=> Cobalt-precorrin 7 + S-Adenosyl-L-homocysteine + CO2 (R07774, EC 2.1.1.196). Catalysed by precorrin-6B C5,15-methyltransferase / cobalt-precorrin-6B C5,C15-methyltransferase: BAB1_1303.
Step 11: Cobalt-precorrin 7 => Cobalt-precorrin 8. Cobalt-precorrin 7 + S-Adenosyl-L-methionine <=> Cobalt-precorrin 8 + S-Adenosyl-L-homocysteine (R07775, EC 2.1.1.289). Catalysed by precorrin-6B C5,15-methyltransferase / cobalt-precorrin-6B C5,C15-methyltransferase: BAB1_1303.
Step 12: Cobalt-precorrin 8 <=> Cobyrinate (R05814, EC 5.4.99.60). Catalysed by precorrin-8X/cobalt-precorrin-8 methylmutase: BAB1_1305.
Step 13: Cobyrinate => Cob(II)yrinate a,c diamide. Cobyrinate + 2 L-Glutamine + 2 ATP + 2 H2O <=> Cob(II)yrinate a,c diamide + 2 L-Glutamate + 2 ADP + 2 Orthophosphate (R05815, EC 6.3.5.11). Catalysed by cobyrinic acid a,c-diamide synthase: BAB1_1316.

[Heme biosynthesis, plants and bacteria, glutamate => heme (module M00121, partly present)]
Step 1: L-Glutamate => L-Glutamyl-tRNA(Glu). tRNA(Glu) + L-Glutamate + ATP <=> L-Glutamyl-tRNA(Glu) + Diphosphate + AMP (R05578, EC 6.1.1.17). Catalysed by glutamyl-tRNA synthetase: gltX-1 (BAB1_1034), BAB1_1169.
Step 2: L-Glutamyl-tRNA(Glu) => (S)-4-Amino-5-oxopentanoate. Reaction R04109. No gene is listed for this step.
Step 3: (S)-4-Amino-5-oxopentanoate => 5-Aminolevulinate. 5-Aminolevulinate <=> (S)-4-Amino-5-oxopentanoate (R02272, EC 5.4.3.8). Catalysed by glutamate-1-semialdehyde 2,1-aminomutase: BAB2_1066.
Step 4: 5-Aminolevulinate => Porphobilinogen. 2 5-Aminolevulinate <=> Porphobilinogen + 2 H2O (R00036, EC 4.2.1.24). Catalysed by porphobilinogen synthase: hemB (BAB1_0780).
Step 5: Porphobilinogen => Hydroxymethylbilane. 4 Porphobilinogen + H2O <=> Hydroxymethylbilane + 4 Ammonia (R00084, EC 2.5.1.61). Catalysed by hydroxymethylbilane synthase: BAB1_1887.
Step 6: Hydroxymethylbilane => Uroporphyrinogen III. Hydroxymethylbilane <=> Uroporphyrinogen III + H2O (R03165, EC 4.2.1.75). Catalysed by uroporphyrinogen-III synthase: hemD (BAB1_1886).
Step 7: Uroporphyrinogen III => Coproporphyrinogen III. Uroporphyrinogen III <=> Coproporphyrinogen III + 4 CO2 (R03197, EC 4.1.1.37). Catalysed by uroporphyrinogen decarboxylase: hemE (BAB1_2067).
Step 8: Coproporphyrinogen III => Protoporphyrinogen IX. Coproporphyrinogen III + Oxygen <=> Protoporphyrinogen IX + 2 CO2 + 2 H2O (R03220, EC 1.3.3.3). Catalysed by coproporphyrinogen III oxidase: hemF (BAB1_1566). Alternatively: Coproporphyrinogen III + 2 S-Adenosyl-L-methionine <=> Protoporphyrinogen IX + 2 CO2 + 2 L-Methionine + 2 5'-Deoxyadenosine (R06895, EC 1.3.98.3). Catalysed by oxygen-independent coproporphyrinogen III oxidase: BAB1_0675, hemN-2 (BAB2_1161).
Step 9: Protoporphyrinogen IX => Protoporphyrin. Protoporphyrinogen IX + 3 Acceptor <=> Protoporphyrin + 3 Reduced acceptor (R12605, EC 1.3.99.-). Catalysed by protoporphyrinogen IX oxidase: BAB1_2066.
Step 10: Protoporphyrin => Heme. Protoporphyrin + Fe2+ <=> Heme + 2 H+ (R00310, EC 4.98.1.1). Catalysed by protoporphyrin/coproporphyrin ferrochelatase: hemH (BAB2_0075).

[Cobalamin biosynthesis, aerobic, uroporphyrinogen III => precorrin 2 => cobyrinate a,c-diamide (module M00925, partly present)]
Step 1: Uroporphyrinogen III => Precorrin 2. Reaction R03194 (cysG, BAB1_1317), as in step 1 of module M00924.
Step 2: Precorrin 2 => Precorrin 3A. S-Adenosyl-L-methionine + Precorrin 2 <=> S-Adenosyl-L-homocysteine + Precorrin 3A + H+ (R03948, EC 2.1.1.130). Catalysed by precorrin-2/cobalt-factor-2 C20-methyltransferase: cobI.
Step 3: Precorrin 3A => Precorrin 3B. Precorrin 3A + Oxygen + NADH + H+ <=> Precorrin 3B + NAD+ + H2O (R05217, EC 1.14.13.83). Catalysed by precorrin-3B synthase: BAB1_1304.
Step 4: Precorrin 3B => Precorrin 4. S-Adenosyl-L-methionine + Precorrin 3B <=> S-Adenosyl-L-homocysteine + Precorrin 4 (R05180, EC 2.1.1.131). Catalysed by precorrin-3B C17-methyltransferase / cobalt-factor III methyltransferase: BAB1_1321; cobalt-precorrin 5A hydrolase / cobalt-factor III methyltransferase / precorrin-3B C17-methyltransferase: BAB1_1307.
Step 5: Precorrin 4 => Precorrin 5. S-Adenosyl-L-methionine + Precorrin 4 <=> S-Adenosyl-L-homocysteine + Precorrin 5 (R05181, EC 2.1.1.133). Catalysed by precorrin-4/cobalt-precorrin-4 C11-methyltransferase: BAB1_1320.
Step 6: Precorrin 5 => Precorrin 6X. Reaction R05219. No gene is listed for this step.
Step 7: Precorrin 6X => Precorrin 6Y. Precorrin 6Y + NADP+ <=> Precorrin 6X + NADPH + H+ (R05150, EC 1.3.1.54). Catalysed by precorrin-6A/cobalt-precorrin-6A reductase: cobK.
Step 8: Precorrin 6Y => Precorrin 8X. 2 S-Adenosyl-L-methionine + Precorrin 6Y <=> 2 S-Adenosyl-L-homocysteine + Precorrin 8X + CO2 (R05149, EC 2.1.1.132). Catalysed by precorrin-6B C5,15-methyltransferase / cobalt-precorrin-6B C5,C15-methyltransferase: BAB1_1303.
Step 9: Precorrin 8X <=> Hydrogenobyrinate (R05177, EC 5.4.99.61). Catalysed by precorrin-8X/cobalt-precorrin-8 methylmutase: BAB1_1305.
Step 10: Hydrogenobyrinate => Hydrogenobyrinate a,c diamide. Hydrogenobyrinate + 2 L-Glutamine + 2 ATP + 2 H2O <=> Hydrogenobyrinate a,c diamide + 2 Orthophosphate + 2 L-Glutamate + 2 ADP (R05224, EC 6.3.5.9). Catalysed by cobyrinic acid a,c-diamide synthase: BAB1_1316.
Step 11: Hydrogenobyrinate a,c diamide => Cob(II)yrinate a,c diamide. Hydrogenobyrinate a,c diamide + Cobalt ion + ATP + H2O <=> Cob(II)yrinate a,c diamide + Orthophosphate + ADP + H+ (R05227, EC 6.6.1.2). Catalysed by cobaltochelatase CobN: cobN (BAB1_1326); cobaltochelatase CobS: BAB1_2023; cobaltochelatase CobT: BAB1_2022.

[Cobalamin biosynthesis, cobyrinate a,c-diamide => cobalamin (module M00122, partly present)]
Step 1: Cob(II)yrinate a,c diamide => Adenosyl cobyrinate a,c diamide. 2 ATP + 2 Cob(II)yrinate a,c diamide + [Reduced NADPH---hemoprotein reductase] <=> 2 Triphosphate + 2 Adenosyl cobyrinate a,c diamide + [Oxidized NADPH---hemoprotein reductase] (R12184, EC 2.5.1.17). Catalysed by cob(I)alamin adenosyltransferase: BAB1_1976; cob(I)alamin adenosyltransferase: cobO (BAB1_1325).
Step 2: Adenosyl cobyrinate a,c diamide => Adenosyl cobyrinate hexaamide. Adenosyl cobyrinate a,c diamide + 4 L-Glutamine + 4 ATP + 4 H2O <=> Adenosyl cobyrinate hexaamide + 4 L-Glutamate + 4 Orthophosphate + 4 ADP (R05225, EC 6.3.5.10). Catalysed by adenosylcobyric acid synthase: BAB1_1331.
Step 3: Adenosyl cobyrinate hexaamide => Adenosyl cobinamide. ATP + Adenosyl cobyrinate hexaamide + (R)-1-Aminopropan-2-ol <=> ADP + Orthophosphate + Adenosyl cobinamide (R07302, EC 6.3.1.10). Catalysed by cobalamin biosynthesis protein CobC: cobC (BAB1_1315); adenosylcobinamide-phosphate synthase: cobD (BAB1_1314).
Step 4: Adenosyl cobinamide => Adenosyl cobinamide phosphate. Adenosyl cobinamide + ATP <=> Adenosyl cobinamide phosphate + ADP (R05221, EC 2.7.1.156). Catalysed by adenosylcobinamide kinase / adenosylcobinamide-phosphate guanylyltransferase: cobU (BAB1_1328). Alternatively: Adenosyl cobinamide + GTP <=> Adenosyl cobinamide phosphate + GDP (R06558, EC 2.7.1.156). Catalysed by adenosylcobinamide kinase / adenosylcobinamide-phosphate guanylyltransferase: cobU.
Alternative to steps 3-4: Adenosyl cobyrinate hexaamide => Adenosyl cobinamide phosphate. Adenosyl cobyrinate hexaamide + D-1-Aminopropan-2-ol O-phosphate + ATP <=> Adenosyl cobinamide phosphate + ADP + Orthophosphate (R06529, EC 6.3.1.10). Catalysed by cobalamin biosynthesis protein CobC: cobC; adenosylcobinamide-phosphate synthase: cobD.
Step 5: Adenosyl cobinamide phosphate => Adenosine-GDP-cobinamide. Adenosyl cobinamide phosphate + GTP <=> Adenosine-GDP-cobinamide + Diphosphate (R05222, EC 2.7.7.62). Catalysed by adenosylcobinamide kinase / adenosylcobinamide-phosphate guanylyltransferase: cobU.
Step 6: New starting compound: Dimethylbenzimidazole => N1-(5-Phospho-alpha-D-ribosyl)-5,6-dimethylbenzimidazole. Nicotinate D-ribonucleotide + Dimethylbenzimidazole <=> Nicotinate + N1-(5-Phospho-alpha-D-ribosyl)-5,6-dimethylbenzimidazole + H+ (R04148, EC 2.4.2.21). Catalysed by nicotinate-nucleotide--dimethylbenzimidazole phosphoribosyltransferase: cobT (BAB1_0886).
Step 7: N1-(5-Phospho-alpha-D-ribosyl)-5,6-dimethylbenzimidazole => alpha-Ribazole. Reaction R04594. No gene is listed for this step.
Step 8: Adenosine-GDP-cobinamide + alpha-Ribazole => Cobamide coenzyme. Cobamide coenzyme + GMP <=> Adenosine-GDP-cobinamide + alpha-Ribazole (R05223, EC 2.7.8.26). Catalysed by adenosylcobinamide-GDP ribazoletransferase: cobS (BAB1_0885).

[Riboflavin biosynthesis, plants and bacteria, GTP => riboflavin/FMN/FAD (module M00125, partly present)]
Step 1: GTP => 2,5-Diamino-6-(5-phospho-D-ribosylamino)pyrimidin-4(3H)-one. GTP + 4 H2O <=> Formate + 2,5-Diamino-6-(5-phospho-D-ribosylamino)pyrimidin-4(3H)-one + 2 Orthophosphate (R00425, EC 3.5.4.25). Catalysed by 3,4-dihydroxy 2-butanone 4-phosphate synthase / GTP cyclohydrolase II: BAB1_0455.
Step 2: 2,5-Diamino-6-(5-phospho-D-ribosylamino)pyrimidin-4(3H)-one => 5-Amino-6-(5'-phosphoribosylamino)uracil. 2,5-Diamino-6-(5-phospho-D-ribosylamino)pyrimidin-4(3H)-one + H2O <=> 5-Amino-6-(5'-phosphoribosylamino)uracil + Ammonia (R03459, EC 3.5.4.26). Catalysed by diaminohydroxyphosphoribosylaminopyrimidine deaminase / 5-amino-6-(5-phosphoribosylamino)uracil reductase: ribD (BAB1_0789).
